One subsystem of AGORA2 Helicobacter pylori HP250BFiV, a genome-scale metabolic model of Helicobacter pylori HP250BFiV, version 2.01: 5 reactions and 8 genes.
Reactions are grouped by the subsystem they have in other AGORA2 strains.

- L-arginine + H2O → Ornithine + Urea in the cytoplasm. Arginase (EC 3.5.3.1), encoded by HMPREF1446_RS06375 or WP_025448449.1.
- L-arginine + Glycine ⇌ guanidinoacetic acid + Ornithine in the cytoplasm. Glycine Amidinotransferase, Cytosolic (EC 2.1.4.1), encoded by WP_001950121.1 or HMPREF1446_RS09035.
- H+ + Ornithine → CO2 + Putrescine in the cytoplasm. Ornithine Decarboxylase (EC 4.1.1.17), encoded by WP_001949923.1 or HMPREF1446_RS04765.
- S-Adenosylmethioninamine + Putrescine → 5-Methylthioadenosine + H+ + Spermidine in the cytoplasm. Spermidine Synthase (EC 2.5.1.16), encoded by HMPREF1446_RS06040 or WP_025448404.1.
- L-Glutamate 5-semialdehyde → 1-Pyrroline-5-carboxylate + H2O + H+ in the cytoplasm. L-Glutamate 5-Semialdehyde Dehydratase (Spontaneous), no gene assigned.

Subsystem: Urea cycle